Thiamine metabolism in Saccharomyces cerevisiae S288C
Subsystem of The Consensus Genome-Scale Metabolic Model of Yeast (hongzhonglu/digital_cell_course), a genome-scale metabolic model of Saccharomyces cerevisiae S288C. It holds 8 reactions and 5 genes.

1. 4-amino-5-hydroxymethyl-2-methylpyrimidine synthetase
   5'-phosphoribosyl-5-aminoimidazole → 4-amino-5-hydroxymethyl-2-methylpyrimidine + glycolaldehyde + H+ + phosphate  (cytoplasm)
   Genes: THI5 [YFL058W]
   MetaNetX MNXR95632
   Note: model.S(601,2491) curated (PR #222)

2. hydroxymethylpyrimidine kinase (ATP), EC 2.7.1.49, 2.7.4.7
   4-amino-5-hydroxymethyl-2-methylpyrimidine + ATP → 4-amino-2-methyl-5-phosphomethylpyrimidine + ADP + H+  (cytoplasm)
   Genes: THI20 [YOL055C] or THI21 [YPL258C] or THI22 [YPR121W]
   KEGG R03471; MetaNetX MNXR100664

3. phosphomethylpyrimidine kinase, EC 2.7.1.49, 2.7.4.7
   4-amino-2-methyl-5-phosphomethylpyrimidine + ATP → 4-amino-2-methyl-5-diphosphomethylpyrimidine + ADP  (cytoplasm)
   Genes: THI20 [YOL055C] or THI21 [YPL258C] or THI22 [YPR121W]
   Evidence: PMID 10383756
   KEGG R04509; MetaNetX MNXR103045

4. thiamine-phosphate diphosphorylase, EC 2.5.1.3, 2.7.1.50
   4-amino-2-methyl-5-diphosphomethylpyrimidine + 4-methyl-5-(2-phosphonooxyethyl)thiazole + H+ → diphosphate + TMP  (cytoplasm)
   Genes: THI6 [YPL214C]
   KEGG R03223; MetaNetX MNXR104908

5. thiamine-phosphate kinase
   ATP + TMP → ADP + TDP  (cytoplasm)
   KEGG R00617; MetaNetX MNXR104907

6. thiaminase
   H2O + thiamine → 4-amino-5-hydroxymethyl-2-methylpyrimidine + 5-(2-hydroxyethyl)-4-methylthiazole + H+  (cytoplasm)
   KEGG R02133; MetaNetX MNXR104901

7. thiazole phosphate synthesis (ribose 5-phosphate)
   H+ + L-cysteine + L-glycine + O-acetyl-L-homoserine + ribose-5-phosphate → 4-methyl-5-(2-phosphonooxyethyl)thiazole + acetate + ammonium + CO2 + gamma-aminobutyrate + 3 H2O + pyruvate  (cytoplasm)
   MetaNetX MNXR104860

8. thiazole phosphate synthesis (xylulose 5-phosphate)
   D-xylulose 5-phosphate + H+ + L-cysteine + L-glycine + O-acetyl-L-homoserine → 4-methyl-5-(2-phosphonooxyethyl)thiazole + acetate + ammonium + CO2 + gamma-aminobutyrate + 3 H2O + pyruvate  (cytoplasm)
   MetaNetX MNXR104859

Genes: THI20, THI21, THI22, THI6, THI5